Model Exported from COBRA Toolbox (emilpaulitz/PCM): MetaCyc:L-tyrosine biosynthesis II
Organism: an organism or community that the file does not name
7 reactions and 4 genes.

- NADP+ + Arogenate + 0.111778 prot_G00182 -> NADPH + L-Tyrosine + CO2, carbon dioxide in the chloroplast. L-arogenate:NADP+ oxidoreductase (EC 1.3.1.78), encoded by ATSah_0_1G24440.
- Chorismate + 2.43541e-05 prot_G00874 -> Prephenate in the chloroplast. Chorismate pyruvatemutase (EC 5.4.99.5), encoded by ATSah_0_3G37930.
- Prephenate + 9.46846e-05 prot_G00874 -> Chorismate in the chloroplast. Chorismate pyruvatemutase (reversible) (EC 5.4.99.5), encoded by ATSah_0_3G37930.
- Aspartate + Prephenate + 0.217949 prot_Q9SIE1 -> Oxaloacetate + Arogenate in the chloroplast. L-arogenate:2-oxoglutarate aminotransferase (reversible) (EC 2.6.1.57, 2.6.1.78), encoded by At2g22250. Imported from aragem model, gpr from Uniprot
- Oxaloacetate + Arogenate + 0.0283333 prot_Q9SIE1 -> Aspartate + Prephenate in the chloroplast. L-arogenate:2-oxoglutarate aminotransferase (EC 2.6.1.57, 2.6.1.78), encoded by At2g22250. Imported from aragem model, gpr from Uniprot
- Glutamate + Prephenate + 0.196343 prot_G00440 -> alpha-Ketoglutarate, 2-Oxoglutarate + Arogenate in the chloroplast. L-arogenate:2-oxoglutarate aminotransferase (reversible) (EC 2.6.1.79), encoded by ATSah_0_2G23330.
- alpha-Ketoglutarate, 2-Oxoglutarate + Arogenate + 0.0589028 prot_G00440 -> Glutamate + Prephenate in the chloroplast. L-arogenate:2-oxoglutarate aminotransferase (EC 2.6.1.79), encoded by ATSah_0_2G23330.